One subsystem of AGORA2 Streptococcus mutans N3209, a genome-scale metabolic model of Streptococcus mutans N3209, version 2.01: 26 reactions and 29 genes.

1. 4-amino-4-deoxychorismate synthase, EC 2.6.1.85
   chorismate + L-glutamine → 4-amino-4-deoxychorismate + L-glutamate  (cytosol)
   Genes: 857125.3.1432_21.peg

2. 5-Formyltetrahydrofolate:L-glutamate N-formiminotransferase
   5-formyltetrahydrofolate(2-) + L-glutamate ⇌ H+ + N-Formyl-L-glutamate + 5,6,7,8-Tetrahydrofolate  (cytosol)
   Genes: fmt [WP_002263042.1] or SMU75_RS06580

3. Dihydrofolate Reductase, EC 1.5.1.3
   7,8-Dihydrofolate + H+ + NADPH ⇌ NADP+ + 5,6,7,8-Tetrahydrofolate  (cytosol)
   Genes: 857125.3.976_12.peg

4. TetrahydrofolateL-glutamate gamma-ligase (ADP-forming), EC 6.3.2.17
   ATP + L-glutamate + 5,6,7,8-Tetrahydrofolate → ADP + H+ + phosphate + Tetrahydrofolyl-[Glu](2)  (cytosol)
   Genes: 857125.3.820_11_19.peg or 857125.3.959_11_19.peg

5. Formate-Tetrahydrofolate Ligase, EC 6.3.2.17
   ATP + Formate + 5,6,7,8-Tetrahydrofolate → 10-Formyltetrahydrofolate + ADP + phosphate  (cytosol)
   Genes: SMU75_RS04060 or WP_002273951.1

6. Folylpolyglutamate Synthetase (10Fthf), EC 6.3.2.17
   10-Formyltetrahydrofolate + ATP + 4 L-glutamate → 10-formyltetrahydrofolate-[Glu](5) + ADP + 3 H2O + H+ + phosphate  (cytosol)
   Genes: (SMU75_RS05285 or SMU75_RS04595) and (I6L88_RS04505 [WP_002262831.1] or SMU75_RS04595 or SMU75_RS05285)

7. Methenyltetrahydrofolate Cyclohydrolase, EC 3.5.4.9
   H2O + 5,10-Methenyltetrahydrofolate ⇌ 10-Formyltetrahydrofolate + H+  (cytosol)
   Genes: (SMU75_RS04060 or WP_002273951.1) or (SMU75_RS00780 and SMU75_RS00780)

8. Glutamate formiminotransferase (EC 2.1.2.5) @ Glutamate formyltransferase
   5-Formiminotetrahydrofolate + L-glutamate ⇌ N-Formimidoyl-L-glutamate + H+ + 5,6,7,8-Tetrahydrofolate  (cytosol)
   Genes: fmt [WP_002263042.1] or SMU75_RS06580

9. Glycine Cleavage System, EC 2.1.2.10
   Glycine + NAD+ + 5,6,7,8-Tetrahydrofolate → CO2 + 5,10-Methylenetetrahydrofolate + NADH + Ammonium  (cytosol)
   Genes: SMU75_RS07375 or WP_002267558.1

10. methylenetetrahydrofolate reductase NADPH2, EC 1.5.1.20
   5-Methyltetrahydrofolate + NADP+ ⇌ 2 H+ + 5,10-Methylenetetrahydrofolate + NADPH  (cytosol)
   Genes: SMU75_RS05450

11. Methylenetetrahydrofolate Dehydrogenase (NADP), EC 1.5.1.5
   5,10-Methylenetetrahydrofolate + NADP+ ⇌ 5,10-Methenyltetrahydrofolate + NADPH  (cytosol)
   Genes: SMU75_RS00780 and SMU75_RS00780

12. aminomethyltransferase
   5-formyltetrahydrofolate(2-) + H+ ⇌ H2O + 5,10-Methenyltetrahydrofolate  (cytosol)
   Genes: SMU75_RS07375 or WP_002267558.1

13. rxn03005
   N2-Formyl-N1-(5-phospho-D-ribosyl)glycinamide + 2 H+ + 5,6,7,8-Tetrahydrofolate ⇌ N1-(5-Phospho-D-ribosyl)glycinamide + H2O + 5,10-Methenyltetrahydrofolate  (cytosol)
   Genes: SMU75_RS07375 or WP_002267558.1

14. dihydrofolate synthase, EC 6.3.2.12
   ATP + Dihydropteroate + L-glutamate → ADP + 7,8-Dihydrofolate + H+ + phosphate  (cytosol)
   Genes: 857125.3.820_11_19.peg or 857125.3.959_11_19.peg

15. dihydrofolate reductase, EC 1.5.1.3
   7,8-Dihydrofolate + NADP+ ⇌ Folate + NADPH  (cytosol)
   Genes: SMU75_RS04510 or WP_002271091.1

16. alkaline phosphatase (Dihydroneopterin), EC 3.1.3.1
   7,8-dihydroneopterin 3-triphosphate(4-) + 3 H2O → Dihydroneopterin + 2 H+ + 3 phosphate  (cytosol)
   Genes: I6L88_RS05345 [WP_002267402.1]

17. dihydroneopterin aldolase, EC 4.1.2.25
   Dihydroneopterin → 2-Amino-4-hydroxy-6-hydroxymethyl-7,8-dihydropteridine + glycolaldehyde  (cytosol)
   Genes: 857125.3.956_7.peg

18. dihydropteroate synthase, EC 2.5.1.15
   2-Amino-4-hydroxy-6-hydroxymethyl-7,8-dihydropteridine + 4-Aminobenzoate → Dihydropteroate + H2O  (cytosol)
   Genes: (SMU75_RS04605 or WP_002289556.1) or aroA [WP_002267407.1]

19. 2-amino-4-hydroxy-6-hydroxymethyldihydropteridine diphosphokinase, EC 2.7.6.3
   2-Amino-4-hydroxy-6-hydroxymethyl-7,8-dihydropteridine + ATP → 2-Amino-4-hydroxy-6-hydroxymethyl-7,8-dihydropteridine diphosphate + AMP + H+  (cytosol)
   Genes: 857125.3.955.peg

20. dihydropteroate synthase, EC 2.5.1.15
   2-Amino-4-hydroxy-6-hydroxymethyl-7,8-dihydropteridine diphosphate + 4-Aminobenzoate → Dihydropteroate + Diphosphate  (cytosol)
   Genes: 857125.3.957.peg

21. Meso-diaminopimelate D-dehydrogenase, EC 1.4.1.16
   meso-2,6-Diaminoheptanedioate + H2O + NADP+ ⇌ H+ + L-2-Amino-6-oxopimelate + NADPH + Ammonium  (cytosol)
   Genes: 857125.3.620.peg

22. 5-Formethyltetrahydrofolate Cyclo-Ligase, EC 6.3.3.2
   5-formyltetrahydrofolate(2-) + ATP → ADP + 5,10-Methenyltetrahydrofolate + phosphate  (cytosol)
   Genes: (WP_019319603.1 or SMU75_RS02710) or WP_002264101.1

23. GTP 7, 8-8, 9-Dihydrolase, EC 3.5.4.16
   GTP + H2O → Formamidopyrimidine nucleoside triphosphate  (cytosol)
   Genes: SMU75_RS04600

24. Formamidopyrimidine Nucleoside Triphosphate 7, 8-8, 9-Dihydrolase, EC 3.5.4.16
   Formamidopyrimidine nucleoside triphosphate + H2O → 2,5-Diaminopyrimidine nucleoside triphosphate + Formate + H+  (cytosol)
   Genes: SMU75_RS04600

25. GTP 7, 8-8, 9-Dihydrolase, EC 3.5.4.16
   2,5-Diaminopyrimidine nucleoside triphosphate → 2,5-Diamino-6-(5-triphosphoryl-3,4-trihydroxy-2-oxopentyl)- amino-4-oxopyrimidine  (cytosol)
   Genes: SMU75_RS04600

26. 2-Amino-4-Hydroxy-6- (Erythro-1, 2, 3-Trihydroxypropyl) Dihydropteridine Triphosphate 7, 8-8, 9-Dihydrolase, EC 3.5.4.16
   7,8-dihydroneopterin 3-triphosphate(4-) + H2O → 2,5-Diamino-6-(5-triphosphoryl-3,4-trihydroxy-2-oxopentyl)- amino-4-oxopyrimidine  (cytosol)
   Genes: SMU75_RS04600

Subsystem: Folate metabolism